Pathway: Glycerolipid metabolism - Cronobacter sakazakii ATCC 29544
KEGG pathway csj00561
Organism: Cronobacter sakazakii ATCC 29544 (Prokaryotes > Bacteria > Enterobacteria > Cronobacter)
The steps and any description are KEGG's general ones. This genome's genes are matched to them by orthology.
Class: Metabolism > Lipid metabolism

Reactions
  sn-Glycerol 3-phosphate => 1-Acyl-sn-glycerol 3-phosphate. sn-Glycerol 3-phosphate + Acyl-CoA <=> 1-Acyl-sn-glycerol 3-phosphate + CoA (R00851, EC 2.3.1.15). Catalysed by glycerol-3-phosphate O-acyltransferase: CSK29544_01368.
  1-Acyl-sn-glycerol 3-phosphate => Phosphatidate. Phosphatidate + CoA <=> 1-Acyl-sn-glycerol 3-phosphate + Acyl-CoA (R02241, EC 2.3.1.51). Catalysed by 1-acyl-sn-glycerol-3-phosphate acyltransferase: CSK29544_01647.
  Glycerol => sn-Glycerol 3-phosphate. ATP + Glycerol <=> ADP + sn-Glycerol 3-phosphate (R00847, EC 2.7.1.30). Catalysed by glycerol kinase: CSK29544_00828.
  Acyl phosphate + sn-Glycerol 3-phosphate => 1-Acyl-sn-glycerol 3-phosphate. Acyl phosphate + sn-Glycerol 3-phosphate <=> 1-Acyl-sn-glycerol 3-phosphate + Orthophosphate (R12241, EC 2.3.1.275). Catalysed by acyl phosphate:glycerol-3-phosphate acyltransferase: CSK29544_01621.
  1,2-Diacyl-sn-glycerol => Phosphatidate. ATP + 1,2-Diacyl-sn-glycerol <=> ADP + Phosphatidate (R02240, EC 2.7.1.107). Catalysed by diacylglycerol kinase (ATP): CSK29544_01369.
  Digalactosyl-diacylglycerol => 1,2-Diacyl-3-beta-D-galactosyl-sn-glycerol. Digalactosyl-diacylglycerol + H2O <=> 1,2-Diacyl-3-beta-D-galactosyl-sn-glycerol + D-Galactose (R04470, EC 3.2.1.22). Catalysed by alpha-galactosidase: CSK29544_00810.
  Glycerol <=> Glycerone. Glycerol + NAD+ <=> Glycerone + NADH + H+ (R01034, EC 1.1.1.6). Catalysed by glycerol dehydrogenase: CSK29544_00359.
  D-Glycerate => 2-Phospho-D-glycerate. D-Glycerate + ATP <=> 2-Phospho-D-glycerate + ADP (R08572, EC 2.7.1.165). Catalysed by glycerate 2-kinase: CSK29544_04074.
  Glycerol <=> D-Glyceraldehyde. Glycerol + NADP+ <=> D-Glyceraldehyde + NADPH + H+ (R01041, EC 1.1.1.2). Catalysed by alcohol dehydrogenase (NADP+): CSK29544_03148, CSK29544_01061.
  Acyl-[acyl-carrier protein] => Acyl phosphate. Acyl-[acyl-carrier protein] + Orthophosphate <=> Acyl phosphate + Acyl-carrier protein (R12240, EC 2.3.1.274). Catalysed by phosphate acyltransferase: CSK29544_03603.
